Phenylalanine metabolism in Acinetobacter baumannii (strain AYE)
Subsystem of Path2Models BMID000000141405, a genome-scale metabolic model of Acinetobacter baumannii (strain AYE). It holds 26 reactions and 45 genes.
The model assigns no subsystems; reactions are grouped by the KEGG pathway of their KEGG reaction, so a group may be only a fragment of its pathway. Arrows are two-way because the pipeline did not curate directions.

1. L-Phenylalanine:2-oxoglutarate aminotransferase, EC 2.6.1.1, 2.6.1.24, 2.6.1.42, 2.6.1.5, 2.6.1.57, 2.6.1.58, 2.6.1.60, 2.6.1.7, 2.6.1.9
   2-oxoglutarate + L-phenylalanine <-> keto-phenylpyruvate + L-glutamate  (intracellular)
   Genes: ABAYE3795 or ABAYE3130 or ABAYE0951 or MetaCyc_GJXF_946_MONOMER or MetaCyc_GJXF_1163_MONOMER

2. Phenylpyruvate:oxygen oxidoreductase (hydroxylating,decarboxylating), EC 1.13.11.27
   CO(2) + (2-hydroxyphenyl)acetate <-> keto-phenylpyruvate + dioxygen  (intracellular)
   Genes: ABAYE0064 or MetaCyc_GJXF_65_MONOMER

3. Phenethylamine:oxygen oxidoreductase (deaminating), EC 1.4.3.21, 1.4.3.22, 1.4.3.4, 1.4.3.6
   H2O + dioxygen + phenylethylamine <-> NH4(+) + hydrogen peroxide + phenylacetaldehyde  (intracellular)
   Genes: ABAYE1710

4. D-phenylalanine:acceptor oxidoreductase (deaminating), EC 1.4.99.1
   H2O + D-phenylalanine zwitterion + an oxidized electron acceptor <-> NH4(+) + keto-phenylpyruvate + AH2  (intracellular)
   Genes: ABAYE1567 or ABAYE3774

5. 2-phenylacetamide amidohydrolase, EC 3.5.1.4
   H(+) + H2O + 2-phenylacetamide <-> H(+) + NH4(+) + phenylacetate  (intracellular)
   Genes: ABAYE1700

6. L-phenylalanine:NAD+ oxidoreductase (deaminating), EC 1.4.1.20, 1.4.1.9
   H2O + NAD(+) + L-phenylalanine <-> H(+) + NADH(2-) + NH4(+) + keto-phenylpyruvate  (intracellular)
   Genes: ABAYE0951 or ABAYE3130 or ABAYE3795

7. Phenylacetaldehyde:NAD+ oxidoreductase, EC 1.2.1.39, 1.2.1.5
   H2O + phenylacetaldehyde + NAD(+) <-> 2 H(+) + NADH(2-) + phenylacetate  (intracellular)
   Genes: ABAYE1712 or MetaCyc_GJXF_1664_MONOMER

8. trans-cinnamate,NADH:oxygen oxidoreductase (2,3-hydroxylating), EC 1.14.12.19
   H(+) + NADH(2-) + dioxygen + (2E)-3-phenylprop-2-enoate <-> (2E)-3-(cis-5,6-dihydroxycyclohexa-1,3-dien-1-yl)prop-2-enoate + NAD(+)  (intracellular)
   Genes: ABAYE2843 or ABAYE2848

9. 3-phenylpropanoate,NADH:oxygen oxidoreductase (2,3-hydroxylating), EC 1.14.12.19
   H(+) + NADH(2-) + 3-phenylpropionate + dioxygen <-> 3-(cis-5,6-dihydroxycyclohexa-1,3-dienyl)propanoate + NAD(+)  (intracellular)
   Genes: ABAYE2843 or ABAYE2848

10. (S)-3-hydroxyacyl-CoA:NAD+ oxidoreductase, EC 1.1.1.157, 1.1.1.35
   H(+) + NADH(2-) + 3-oxoadipyl-CoA(5-) <-> 3-hydroxyadipyl-CoA + NAD(+)  (intracellular)
   Genes: ABAYE2306 or ABAYE2368 or ABAYE0628 or ABAYE3470 or MetaCyc_GJXF_1379_MONOMER or MetaCyc_GJXF_2370_MONOMER or MetaCyc_GJXF_3349_MONOMER

11. (3S)-3-hydroxyacyl-CoA hydro-lyase, EC 4.2.1.17
   H2O + 2,3-didehydroadipoyl-CoA <-> 3-hydroxyadipyl-CoA  (intracellular)
   Genes: ABAYE2370 or ABAYE3764 or ABAYE0628 or ABAYE3470

12. acetaldehyde:NAD+ oxidoreductase (CoA-acetylating), EC 1.2.1.10
   H(+) + NADH(2-) + acetyl-CoA(4-) <-> CoA + acetaldehyde + NAD(+)  (intracellular)
   Genes: MetaCyc_GJXF_1428_MONOMER

13. Phenylethylalcohol:NAD+ oxidoreductase, EC 1.1.1.1, 1.1.1.90
   H(+) + NADH(2-) + phenylacetaldehyde <-> 2-phenylethanol + NAD(+)  (intracellular)
   Genes: MetaCyc_GJXF_767_MONOMER or MetaCyc_GJXF_1428_MONOMER or MetaCyc_GJXF_1482_MONOMER or MetaCyc_GJXF_1806_MONOMER or MetaCyc_GJXF_3783_MONOMER

14. Phenylacetate:CoA ligase, EC 6.2.1.-, 6.2.1.30
   diphosphate(3-) + AMP + phenylacetyl-CoA(4-) <-> CoA + ATP + phenylacetate  (intracellular)
   Genes: ABAYE2366 or MetaCyc_GJXF_2278_MONOMER

15. R09840, EC 3.1.2.-
   H2O + phenylacetyl-CoA(4-) <-> H(+) + CoA + phenylacetate  (intracellular)
   Genes: ABAYE2363

16. Aldehyde:NADP+ oxidoreductase, EC 1.2.1.39, 1.2.1.5
   H2O + phenylacetaldehyde + NADP(+) <-> H(+) + H(+) + phenylacetate + NADPH  (intracellular)
   Genes: ABAYE1712

17. L-Phenylalanine:oxygen oxidoreductase (deaminating), EC 1.4.3.2
   H2O + dioxygen + L-phenylalanine <-> NH4(+) + keto-phenylpyruvate + hydrogen peroxide  (intracellular)
   Genes: ABAYE0951 or ABAYE3130 or ABAYE3795

18. L-phenylalanine:pyruvate aminotransferase, EC 2.6.1.58
   pyruvate + L-phenylalanine <-> keto-phenylpyruvate + L-alanine zwitterion  (intracellular)
   Genes: ABAYE0951 or ABAYE3130 or ABAYE3795

19. L-Phenylalanine:oxygen 2-oxidoreductase (decarboxylating), EC 1.11.1.21, 1.11.1.7
   dioxygen + L-phenylalanine <-> CO(2) + 2-phenylacetamide  (intracellular)
   Genes: ABAYE3366

20. phenylacetyl-CoA:oxygen oxidoreductase (1,2-epoxidizing), EC 1.14.13.149
   H2O + 2-(1,2-epoxy-1,2-dihydrophenyl)acetyl-CoA + NADP(+) <-> H(+) + dioxygen + phenylacetyl-CoA(4-) + NADPH  (intracellular)
   Genes: ABAYE2371 or ABAYE2372 or ABAYE2373 or ABAYE2374 or ABAYE2375 or MetaCyc_GJXF_2287_MONOMER

21. N-Benzoylglycine amidohydrolase, EC 3.5.1.32
   benzoate + glycine <-> N-benzoylglycine + H2O  (intracellular)
   Genes: ABAYE3086

22. 2-(1,2-epoxy-1,2-dihydrophenyl)acetyl-CoA isomerase, EC 5.3.3.18
   oxepin-CoA <-> 2-(1,2-epoxy-1,2-dihydrophenyl)acetyl-CoA  (intracellular)
   Genes: ABAYE2369 or MetaCyc_GJXF_2281_MONOMER

23. 2-oxepin-2(3H)-ylideneacetyl-CoA hydrolyase, EC 3.7.1.16
   H2O + oxepin-CoA <-> 3-oxo-5,6-dehydrosuberyl-CoA semialdehyde  (intracellular)
   Genes: ABAYE2376 or MetaCyc_GJXF_2288_MONOMER

24. 3-oxo-5,6-dehydrosuberyl-CoA semialdehyde:NADP+ oxidoreductase, EC 1.17.1.7
   H2O + 3-oxo-5,6-dehydrosuberyl-CoA semialdehyde + NADP(+) <-> 2 H(+) + 3-oxo-5,6-dehydrosuberyl-CoA + NADPH  (intracellular)
   Genes: ABAYE2376 or MetaCyc_GJXF_2288_MONOMER

25. R09839
   CoA + 3-oxo-5,6-dehydrosuberyl-CoA <-> acetyl-CoA(4-) + 2,3-didehydroadipoyl-CoA  (intracellular)
   Genes: ABAYE2369

26. Succinyl-CoA:acetyl-CoA C-acyltransferase, EC 2.3.1.-, 2.3.1.16, 2.3.1.174
   CoA + 3-oxoadipyl-CoA(5-) <-> acetyl-CoA(4-) + succinyl-CoA(5-)  (intracellular)
   Genes: ABAYE3471

Genes: ABAYE2366, MetaCyc_GJXF_2278_MONOMER, ABAYE1710, ABAYE0064, MetaCyc_GJXF_65_MONOMER, ABAYE3795, ABAYE3130, ABAYE0951, MetaCyc_GJXF_946_MONOMER, MetaCyc_GJXF_1163_MONOMER, ABAYE1567, ABAYE3774, ABAYE1712, MetaCyc_GJXF_1664_MONOMER, ABAYE1700, ABAYE2843, ABAYE2848, ABAYE3086, ABAYE3366, ABAYE2371, ABAYE2372, ABAYE2373, ABAYE2374, ABAYE2375, MetaCyc_GJXF_2287_MONOMER, ABAYE2369, MetaCyc_GJXF_2281_MONOMER, ABAYE2376, MetaCyc_GJXF_2288_MONOMER, ABAYE2370, ABAYE3764, ABAYE0628, ABAYE3470, ABAYE2306, ABAYE2368, MetaCyc_GJXF_1379_MONOMER, MetaCyc_GJXF_2370_MONOMER, MetaCyc_GJXF_3349_MONOMER, ABAYE2363, ABAYE3471, MetaCyc_GJXF_1428_MONOMER, MetaCyc_GJXF_767_MONOMER, MetaCyc_GJXF_1482_MONOMER, MetaCyc_GJXF_1806_MONOMER, MetaCyc_GJXF_3783_MONOMER